Nitrotoluene degradation in Mycobacterium vanbaalenii (strain DSM 7251 / PYR-1)
Subsystem of Path2Models BMID000000141442, a genome-scale metabolic model of Mycobacterium vanbaalenii (strain DSM 7251 / PYR-1). It holds 5 reactions and 6 genes.
The model assigns no subsystems; reactions are grouped by the KEGG pathway of their KEGG reaction, so a group may be only a fragment of its pathway. Arrows are two-way because the pipeline did not curate directions.

reaction | equation | compartment | EC | gene rule | PMID
MNXR17780_i: acetyl-CoA:2,4-diamino-6-nitrotoluene N-acetyltransferase | acetyl-CoA(4-) + 2,4-Diamino-6-nitrotoluene ⇌ 4-Acetamido-2-amino-6-nitrotoluene + CoA | intracellular | 2.3.1.5 | Mvan_0235 | -
MNXR17778_i: R08034 | 2,4-Diamino-6-nitrotoluene ⇌ 2,4-Diamino-6-hydroxylaminotoluene | intracellular | 1.12.7.2, 1.12.99.6, 1.2.7.1, 1.2.7.4, 1.2.99.2, 2.1.1.245 | Mvan_5183 or Mvan_5185 or Mvan_5186 or Mvan_2416 | -
MNXR17785_i: R08042 | H2O + 2-hydroxylamino-4,6-dinitrotoluene + 2 NAD(+) ⇌ 2 H(+) + 2 NADH(2-) + 2,4,6-trinitrotoluene | intracellular | 1.-.-.- | Mvan_4790 | -
MNXR17762_i: R08017 | 2 H(+) + 2 NADH(2-) + 2,4,6-trinitrotoluene ⇌ 4-hydroxylamino-2,6-dinitrotoluene + H2O + 2 NAD(+) | intracellular | 1.-.-.- | Mvan_4790 | -
MNXR8970_i: R08014 | 2 H(+) + 2,4,6-trinitrotoluene + 2 NADPH ⇌ 4-hydroxylamino-2,6-dinitrotoluene + H2O + 2 NADP(+) | intracellular | 1.-.-.-, 1.7.1.- | Mvan_4790 | -

Genes: Mvan_0235, Mvan_5183, Mvan_5185, Mvan_5186, Mvan_2416, Mvan_4790